One subsystem of Mus musculus (SchroederLabWSU/ecMMU1868-TPS), a genome-scale metabolic model of Mus musculus: 10 reactions and 8 genes.

1. Acyl-CoA dehydrogenase (butanoyl-CoA), mitochondrial, EC 1.3.3.6, 1.3.8.1, 1.3.8.7, 1.3.99.-, 1.3.99.3
   Butanoyl Coenzyme A + FAD => Crotonoyl Coenzyme A + FADH2  (mitochondrion)
   Genes: Acadsb

2. 3-hydroxybutyryl-CoA dehydratase, mitochondrial, EC 4.2.1.55
   Crotonoyl Coenzyme A + H2O => (R)-3-Hydroxybutanoyl Coenzyme A  (mitochondrion)
   Genes: Echdc2

3. 3-hydroxybutyryl-CoA dehydratase, mitochondrial (reversible), EC 4.2.1.55
   (R)-3-Hydroxybutanoyl Coenzyme A => Crotonoyl Coenzyme A + H2O  (mitochondrion)
   Genes: Echdc2

4. Acyl-CoA dehydrogenase (butanoyl-CoA), mitochondrial, EC 1.3.3.6, 1.3.8.1, 1.3.8.7, 1.3.99.-, 1.3.99.3
   Butanoyl Coenzyme A + FAD => Crotonoyl Coenzyme A + FADH2  (mitochondrion)
   Genes: Acads

5. Acyl-CoA dehydrogenase (butanoyl-CoA), mitochondrial, EC 1.3.3.6, 1.3.8.1, 1.3.8.7, 1.3.99.-, 1.3.99.3
   Butanoyl Coenzyme A + FAD => Crotonoyl Coenzyme A + FADH2  (mitochondrion)
   Genes: Acadm

6. Acyl-CoA dehydrogenase (butanoyl-CoA), mitochondrial, EC 1.3.3.6, 1.3.8.1, 1.3.8.7, 1.3.99.-, 1.3.99.3
   Butanoyl Coenzyme A + FAD => Crotonoyl Coenzyme A + FADH2  (mitochondrion)
   Genes: Acad11

7. Acyl-CoA dehydrogenase (butanoyl-CoA), mitochondrial, EC 1.3.3.6, 1.3.8.1, 1.3.8.7, 1.3.99.-, 1.3.99.3
   Butanoyl Coenzyme A + FAD => Crotonoyl Coenzyme A + FADH2  (mitochondrion)
   Genes: Acad8

8. Acyl-CoA dehydrogenase (butanoyl-CoA), mitochondrial, EC 1.3.3.6, 1.3.8.1, 1.3.8.7, 1.3.99.-, 1.3.99.3
   Butanoyl Coenzyme A + FAD => Crotonoyl Coenzyme A + FADH2  (mitochondrion)
   Genes: Acad9

9. 3-Hydroxybutanoate:NAD+ oxidoreductase, mitochondria, EC 1.1.1.30
   (R)-3-Hydroxybutyrate + NAD+ => Acetoacetate + H+ + NADH  (mitochondrion)
   Genes: Bdh1

10. 3-Hydroxybutanoate:NAD+ oxidoreductase, mitochondria (reversible), EC 1.1.1.30
   Acetoacetate + H+ + NADH => (R)-3-Hydroxybutyrate + NAD+  (mitochondrion)
   Genes: Bdh1

Genes: Echdc2, Acadsb, Acads, Acadm, Acad11, Acad8, Acad9, Bdh1

Subsystem: Butanoate metabolism